# Ascorbate and aldarate metabolism - kgo
KEGG pathway kgo00053
Organism: kgo
Projected from a reference pathway through KEGG orthologs, so not all of it need apply to this organism.
Class: Metabolism > Carbohydrate metabolism

## Reactions
  Ascorbate => L-Ascorbate 6-phosphate. Protein N(pi)-phospho-L-histidine + Ascorbate <=> Protein histidine + L-Ascorbate 6-phosphate (R07671, EC 2.7.1.194). Catalysed by ascorbate PTS system EIIA or EIIAB component: CEW81_22380; ascorbate PTS system EIIB component: CEW81_16105, CEW81_22385, CEW81_07575.
  3-Dehydro-L-gulonate 6-phosphate => L-Xylulose 5-phosphate. 3-Dehydro-L-gulonate 6-phosphate + H+ <=> L-Xylulose 5-phosphate + CO2 (R07125, EC 4.1.1.85). Catalysed by 3-dehydro-L-gulonate-6-phosphate decarboxylase: ulaD (CEW81_22375).
  L-Ribulose 5-phosphate <=> D-Xylulose 5-phosphate (R05850, EC 5.1.3.4). Catalysed by L-ribulose-5-phosphate 4-epimerase: araD (CEW81_20795).

## Compounds on the reference map, across all species
Pyruvate; 2-Oxoglutarate; UDP-glucose; Ascorbate; GDP-mannose; myo-Inositol; UDP-glucuronate; D-Glucuronate; D-Arabinose; D-Xylulose 5-phosphate; L-Arabinose; D-Galacturonate; 2,5-Dioxopentanoate; L-Arabinonate; D-Tagaturonate; UDP-D-galacturonate; 3-Dehydro-L-gulonate; D-Arabinono-1,4-lactone; 5-Dehydro-4-deoxy-D-glucarate; 2-Dehydro-3-deoxy-L-arabinonate; L-Gulonate; D-Glucarate; D-Arabinonate; D-Galactarate; L-Gulono-1,4-lactone; Monodehydroascorbate; L-Ribulose 5-phosphate; L-Arabinono-1,4-lactone; L-Galactono-1,4-lactone; 2-Hydroxy-3-oxopropanoate; Threonate; L-Galactose; GDP-L-galactose; D-Glucuronolactone; beta-D-Glucuronoside; 3-Dehydro-L-threonate; L-xylo-Hexulonolactone; L-Xylulose 5-phosphate; 2-Dehydro-3-deoxy-D-xylonate; 2-Dehydro-3-deoxy-D-glucarate; 1-Phospho-alpha-D-galacturonate; (4R,5S)-4,5,6-Trihydroxy-2,3-dioxohexanoate; D-Glucuronate 1-phosphate; L-Xylonate; L-Lyxonate; Dehydroascorbate; Dehydro-D-arabinono-1,4-lactone; 3-Dehydro-L-gulonate 6-phosphate; L-Gulose; L-Gulose 1-phosphate; GDP-L-gulose; beta-L-Galactose 1-phosphate; L-Galactonate; L-Ascorbate 6-phosphate; D-Galactaro-1,5-lactone; D-Galactaro-1,4-lactone; L-Galactono-1,5-lactone

## Related pathways
  Citrate cycle (TCA cycle); Pentose and glucuronate interconversions; Fructose and mannose metabolism; Amino sugar and nucleotide sugar metabolism; Glyoxylate and dicarboxylate metabolism
